One subsystem of EMBL GEMs Bacillus atrophaeus SRCM101359, a genome-scale metabolic model of Bacillus atrophaeus SRCM101359: 4 reactions and 4 genes.
The model file names no subsystems; reactions are grouped by the subsystem or pathway that their identifiers have in BiGG, VMH, KEGG or MetaCyc, so a group may be only a fragment of its pathway.

1. Adenylate kinase (Inorganic triphosphate), EC 2.7.4.3
   AMP + Inorganic triphosphate <-> ADP + Diphosphate  (cytosol)
   Genes: AAHT65_RS07295 [WP_003328269_1]

2. CMP deaminase, EC 3.5.4.12
   CMP + H+ + H2O -> Ammonium + UMP  (cytosol)
   Genes: AAHT65_RS20210 [WP_003325392_1]

3. CTP synthase  NH3, EC 6.3.4.2
   ATP + Ammonium + UTP -> ADP + CTP + 2 H+ + Phosphate  (cytosol)
   Genes: WP_003326522.1

4. 5-Methylcytosine aminohydrolase, EC 3.5.4.1
   H+ + H2O + 5-Methylcytosine <-> Ammonium + Thymine  (cytosol)
   Genes: WP_088116335.1

Subsystem: Nucleotide Metabolism